AGORA2 Helicobacter pylori GAM201Ai: Citric acid cycle
Organism: Helicobacter pylori GAM201Ai
15 reactions and 17 genes.
Reactions are grouped by the subsystem they have in other AGORA2 strains.

1. aconitase (half-reaction A, Citrate hydro-lyase), EC 4.2.1.3
   Citrate ⇌ cis-Aconitate + H2O  (cytoplasm)
   Genes: HMPREF1403_RS07690
   MetaNetX MNXR443

2. aconitase (half-reaction B, Isocitrate hydro-lyase), EC 4.2.1.3
   cis-Aconitate + H2O ⇌ Isocitrate  (cytoplasm)
   Genes: HMPREF1403_RS07690
   MetaNetX MNXR30609

3. Isocitrate Dehydrogenase (NADP), EC 1.1.1.42
   Isocitrate + NADP+ → 2-Oxoglutarate + CO2 + NADPH  (cytoplasm)
   Genes: 1159031.3.1163_7.peg

4. 2-oxoglutarate synthase (rev), EC 1.2.7.3
   CO2 + Reduced ferredoxin + Succinyl-CoA ⇌ 2-Oxoglutarate + CoA + Oxidized ferredoxin + H+  (cytoplasm)
   Genes: 1159031.3.462_14.peg or 1159031.3.463_15.peg or 1159031.3.464_17.peg
   MetaNetX MNXR84838

5. Oxaloacetate synthase, reversible, EC 2.3.3.1, 2.3.3.3, 4.1.3.7
   Citrate + CoA + H+ ⇌ Acetyl-CoA + H2O + Oxaloacetate  (cytoplasm)
   Genes: 1159031.3.1162.peg
   MetaNetX MNXR1298

6. (S)-Malate:FAD oxidoreductase, EC 1.1.5.4
   FAD + L-malate ⇌ FADH2 + Oxaloacetate  (cytoplasm)
   Genes: HMPREF1403_RS06505 or WP_001934228.1
   MetaNetX MNXR82305

7. ITP oxaloacetate carboxy lyase adding ITP phosphoenolpyruvate forming, irreversible
   ITP(3-) + Oxaloacetate → CO2 + IDP(3-) + Phosphoenolpyruvate  (cytoplasm)
   Genes: WP_001934443.1 or HMPREF1403_RS07385

8. succinate dehyrdogenase, EC 1.3.99.1
   FADH2 + Ubiquinone-8 ⇌ FAD + Ubiquinol-8  (cytoplasm)
   Genes: HMPREF1403_RS07030 and HMPREF1403_RS07025
   MetaNetX MNXR84240

9. fumarate reductase, EC 1.3.99.1
   Fumarate + Menaquinol 8 → Menaquinone 8 + Succinate  (cytoplasm)
   Genes: 1159031.3.1331_22.peg or 1159031.3.1332_25.peg
   MetaNetX MNXR26704

10. Malate dehydrogenase (menaquinone 8 as acceptor), EC 1.1.5.4
   L-malate + Menaquinone 8 → Menaquinol 8 + Oxaloacetate  (cytoplasm)
   Genes: 1159031.3.1223_40.peg
   MetaNetX MNXR26688

11. succinate dehydrogenase, EC 1.3.5.2
   FAD + Succinate ⇌ FADH2 + Fumarate  (cytoplasm)
   Genes: (HMPREF1403_RS07025 and HMPREF1403_RS07030 and unknown gene) or WP_001934354.1
   MetaNetX MNXR82874

12. fumarate reductase, EC 1.3.99.1
   2-Demethylmenaquinol 8 + Fumarate → 2-Demethylmenaquinone 8 + Succinate  (cytoplasm)
   Genes: 1159031.3.1331_22.peg or 1159031.3.1332_25.peg
   MetaNetX MNXR69006

13. fumarate reductase, EC 1.3.99.1
   Fumarate + Ubiquinol-8 → Ubiquinone-8 + Succinate  (cytoplasm)

14. Fumarase, EC 4.2.1.2
   Fumarate + H2O ⇌ L-malate  (cytoplasm)
   Genes: 1159031.3.870_36.peg
   Rhea 12463; KEGG R01082; MetaNetX MNXR99705

15. Malate dehydrogenase (ubiquinone 8 as acceptor), EC 1.1.5.4
   L-malate + Ubiquinone-8 → Oxaloacetate + Ubiquinol-8  (cytoplasm)
   Genes: 1159031.3.1223_40.peg
   MetaNetX MNXR69427

Genes: HMPREF1403_RS07690, 1159031.3.1331_22.peg, 1159031.3.1332_25.peg, 1159031.3.870_36.peg, 1159031.3.1163_7.peg, HMPREF1403_RS06505, WP_001934228.1, 1159031.3.1223_40.peg, WP_001934443.1, HMPREF1403_RS07385, 1159031.3.1162.peg, 1159031.3.462_14.peg, 1159031.3.463_15.peg, 1159031.3.464_17.peg, HMPREF1403_RS07025, HMPREF1403_RS07030, WP_001934354.1